Pyruvate metabolism in Lactiplantibacillus plantarum
Subsystem of Lactobacillus plantarum strain TMW 1.708 (Tjmoutinho/Lactobacillus), a genome-scale metabolic model of Lactiplantibacillus plantarum. It holds 9 reactions and 18 genes.
The model file names no subsystems; reactions are grouped by the subsystem or pathway that their identifiers have in BiGG, VMH, KEGG or MetaCyc, so a group may be only a fragment of its pathway.

reaction | equation | compartment | EC | gene rule | PMID
rxn00146_c: (R)-Lactate:ferricytochrome-c 2-oxidoreductase | 2 Cytochrome c3+ + D-Lactate <=> Pyruvate + 2 H+ + 2 Cytochrome c2+ | cytosol | 1.1.2.4 | 1590_._471_._peg_._1706 or 1590_._471_._peg_._753 | -
rxn00152_c: Pyruvate:oxygen 2-oxidoreductase (phosphorylating) | O2 + Phosphate + Pyruvate + H+ => CO2 + H2O2 + Acetylphosphate | cytosol | 1.2.3.3 | 1590_._471_._peg_._2207 or 1590_._471_._peg_._732 or 1590_._471_._peg_._734 | -
rxn00147_c: ATP:pyruvate,water phosphotransferase | H2O + ATP + Pyruvate => Phosphate + AMP + Phosphoenolpyruvate + 3 H+ | cytosol | 2.7.9.2 | 1590_._471_._peg_._1593 | -
rxn00500_c: (R)-Lactate:NAD+ oxidoreductase | NAD + D-Lactate <=> NADH + Pyruvate + H+ | cytosol | 1.1.1.28 | (1590_._471_._peg_._1706 or 1590_._471_._peg_._753) or (1590_._471_._peg_._1706 or 1590_._471_._peg_._753) | -
rxn00145_c: (S)-Lactate:ferricytochrome-c 2-oxidoreductase | 2 Cytochrome c3+ + L-Lactate <=> Pyruvate + 2 H+ + 2 Cytochrome c2+ | cytosol | 1.1.2.3 | 1590_._471_._peg_._1049 or 1590_._471_._peg_._2015 or 1590_._471_._peg_._305 or 1590_._471_._peg_._440 or 1590_._471_._peg_._963 | -
rxn00157_c: Acetyl-CoA:formate C-acetyltransferase | Acetyl-CoA + Formate <=> CoA + Pyruvate | cytosol | 2.3.1.54 | (1590_._471_._peg_._2184 or 1590_._471_._peg_._2780) or (1590_._471_._peg_._2182 or 1590_._471_._peg_._2781) | -
rxn00162_c: oxaloacetate carboxy-lyase (pyruvate-forming) | Oxaloacetate + H+ => CO2 + Pyruvate | cytosol | 1.1.1.38, 1.1.1.40, 4.1.1.112 | 1590_._471_._peg_._1439 | -
rxn00159_c: (S)-malate:NAD+ oxidoreductase (decarboxylating) | NAD + L-Malate => NADH + CO2 + Pyruvate | cytosol | 1.1.1.38, 1.1.1.39 | 1590_._471_._peg_._984 | -
rxn00161_c: (S)-Malate:NADP+ oxidoreductase(oxaloacetate-decarboxylating) | NADP + L-Malate => NADPH + CO2 + Pyruvate | cytosol | 1.1.1.40 | 1590_._471_._peg_._966 | -